A KEGG organism pathway
Organism: Burkholderia ubonensis (Prokaryotes > Bacteria > Betaproteobacteria > Burkholderia) (part 10 of 11)
Derived from the reference map by orthology, which does not show that the pathway is active here.

[Further reactions]
* D-Glucosamine <=> D-Glucosamine 6-phosphate. ATP + D-Glucosamine <=> ADP + D-Glucosamine 6-phosphate (R01961, EC 2.7.1.8). Catalysed by glucosamine kinase: BW23_1511.
* Imidazole-4-acetaldehyde <=> Imidazole-4-acetate. Imidazole-4-acetaldehyde + NAD+ + H2O <=> Imidazole-4-acetate + NADH + H+ (R04065, EC 1.2.1.3). Catalysed by aldehyde dehydrogenase (NAD+): BW23_2466, BW23_3223, BW23_5972.
* N-Methylhistamine <=> Methylimidazole acetaldehyde. N-Methylhistamine + H2O + Oxygen <=> Methylimidazole acetaldehyde + Ammonia + Hydrogen peroxide (R04674, EC 1.4.3.4). Catalysed by monoamine oxidase: BW23_6145, BW23_6156.
* Nicotinamide-beta-riboside <=> Nicotinamide D-ribonucleotide. Nicotinamide D-ribonucleotide + H2O <=> Nicotinamide-beta-riboside + Orthophosphate (R02323, EC 3.1.3.5). Catalysed by 5'/3'-nucleotidase: surE.
* Nicotinamide D-ribonucleotide <=> NAD+. ATP + Nicotinamide D-ribonucleotide <=> Diphosphate + NAD+ (R00137, EC 2.7.7.1, 2.7.7.18). Catalysed by nicotinate-nucleotide adenylyltransferase: BW23_2564; bifunctional NMN adenylyltransferase/nudix hydrolase: BW23_3331.
* Nicotinamide D-ribonucleotide <=> Nicotinamide. Nicotinamide D-ribonucleotide + Diphosphate <=> Nicotinamide + 5-Phospho-alpha-D-ribose 1-diphosphate (R01271, EC 2.4.2.12). Catalysed by nicotinamide phosphoribosyltransferase: BW23_3330.
* Nicotinamide D-ribonucleotide <=> Nicotinate D-ribonucleotide. Nicotinamide D-ribonucleotide + H2O <=> Nicotinate D-ribonucleotide + Ammonia (R02322, EC 3.5.1.42). Catalysed by nicotinamide-nucleotide amidase: BW23_1110.
* 2,4-Diketo-3-deoxy-L-fuconate <=> (S)-Lactate. 2,4-Diketo-3-deoxy-L-fuconate + H2O <=> (S)-Lactate + Pyruvate (R10691, EC 3.7.1.26). Catalysed by 2,4-didehydro-3-deoxy-L-rhamnonate hydrolase: BW23_3449, BW23_3904.
* Deoxycytidine <=> Deoxyuridine. Deoxycytidine + H2O <=> Deoxyuridine + Ammonia (R02485, EC 3.5.4.5). Catalysed by cytidine deaminase: cdd.
* Deoxyuridine <=> dUMP. dUMP + H2O <=> Deoxyuridine + Orthophosphate (R02102, EC 3.1.3.5). Catalysed by 5'/3'-nucleotidase: surE.
* Deoxyuridine <=> Uracil. Deoxyuridine + Orthophosphate <=> Uracil + 2-Deoxy-D-ribose 1-phosphate (R02484, EC 2.4.2.4). Catalysed by thymidine phosphorylase: deoA.
* (R)-Lactaldehyde <=> Methylglyoxal. (R)-Lactaldehyde + NAD+ <=> Methylglyoxal + NADH + H+ (R02527, EC 1.1.1.79). Catalysed by glyoxylate/hydroxypyruvate reductase: BW23_1925, BW23_5961.
* (R)-S-Lactoylglutathione <=> Methylglyoxal. (R)-S-Lactoylglutathione <=> Glutathione + Methylglyoxal (R02530, EC 4.4.1.5). Catalysed by lactoylglutathione lyase: gloA (BW23_2193).
* beta-D-Fructose 6-phosphate <=> alpha-D-Glucose 6-phosphate. alpha-D-Glucose 6-phosphate <=> beta-D-Fructose 6-phosphate (R02740, EC 5.3.1.9). Catalysed by glucose-6-phosphate isomerase: BW23_3074.
* 2-Deoxy-D-ribose 5-phosphate <=> D-Glyceraldehyde 3-phosphate. 2-Deoxy-D-ribose 5-phosphate <=> D-Glyceraldehyde 3-phosphate + Acetaldehyde (R01066, EC 4.1.2.4). Catalysed by deoxyribose-phosphate aldolase: deoC (BW23_6249), deoC (BW23_6305).
* 2-Deoxy-D-ribose 5-phosphate <=> Deoxyribose. 2-Deoxy-D-ribose 5-phosphate + ADP <=> Deoxyribose + ATP (R02750, EC 2.7.1.15, 2.7.1.229). Catalysed by ribokinase: rbsK; deoxyribokinase: rbsK (BW23_6245).
* 3-Oxoacyl-[acyl-carrier protein] <=> (3R)-3-Hydroxyacyl-[acyl-carrier protein]. (3R)-3-Hydroxyacyl-[acyl-carrier protein] + NADP+ <=> 3-Oxoacyl-[acyl-carrier protein] + NADPH + H+ (R02767, EC 1.1.1.100). Catalysed by 3-oxoacyl-[acyl-carrier protein] reductase: BW23_2134, BW23_2465, BW23_2569, BW23_323, BW23_417, BW23_6061, fabG, BW23_6191.
* (3R)-3-Hydroxyacyl-[acyl-carrier protein] <=> trans-2,3-Dehydroacyl-[acyl-carrier protein]. (3R)-3-Hydroxyacyl-[acyl-carrier protein] <=> trans-2,3-Dehydroacyl-[acyl-carrier protein] + H2O (R10208, EC 4.2.1.59). Catalysed by 3-hydroxyacyl-[acyl-carrier-protein] dehydratase: fabZ, BW23_6189.
* UDP-N-acetylmuramoyl-L-alanine <=> UDP-N-acetylmuramoyl-L-alanyl-D-glutamate. ATP + UDP-N-acetylmuramoyl-L-alanine + D-Glutamate <=> ADP + Orthophosphate + UDP-N-acetylmuramoyl-L-alanyl-D-glutamate (R02783, EC 6.3.2.9). Catalysed by UDP-N-acetylmuramoylalanine--D-glutamate ligase: murD (BW23_1188).
* UDP-N-acetylmuramoyl-L-alanyl-gamma-D-glutamyl-L-lysine <=> UDPMurNAc(oyl-L-Ala-D-gamma-Glu-L-Lys-D-Ala-D-Ala). ATP + UDP-N-acetylmuramoyl-L-alanyl-gamma-D-glutamyl-L-lysine + D-Alanyl-D-alanine <=> ADP + Orthophosphate + UDPMurNAc(oyl-L-Ala-D-gamma-Glu-L-Lys-D-Ala-D-Ala) (R04573, EC 6.3.2.10). Catalysed by UDP-N-acetylmuramoyl-tripeptide--D-alanyl-D-alanine ligase: murF.
* UDPMurNAc(oyl-L-Ala-D-gamma-Glu-L-Lys-D-Ala-D-Ala) <=> MurAc(oyl-L-Ala-D-gamma-Glu-L-Lys-D-Ala-D-Ala)-diphospho-undecaprenol. UDPMurNAc(oyl-L-Ala-D-gamma-Glu-L-Lys-D-Ala-D-Ala) + di-trans,poly-cis-Undecaprenyl phosphate <=> UMP + MurAc(oyl-L-Ala-D-gamma-Glu-L-Lys-D-Ala-D-Ala)-diphospho-undecaprenol (R05629, EC 2.7.8.13). Catalysed by phospho-N-acetylmuramoyl-pentapeptide-transferase: mraY.
* MurAc(oyl-L-Ala-D-gamma-Glu-L-Lys-D-Ala-D-Ala)-diphospho-undecaprenol <=> Undecaprenyl-diphospho-N-acetylmuramoyl-(N-acetylglucosamine)-L-alanyl-gamma-D-glutamyl-L-lysyl-D-alanyl-D-alanine. MurAc(oyl-L-Ala-D-gamma-Glu-L-Lys-D-Ala-D-Ala)-diphospho-undecaprenol + UDP-N-acetyl-alpha-D-glucosamine <=> Undecaprenyl-diphospho-N-acetylmuramoyl-(N-acetylglucosamine)-L-alanyl-gamma-D-glutamyl-L-lysyl-D-alanyl-D-alanine + UDP (R05662, EC 2.4.1.227). Catalysed by UDP-N-acetylglucosamine--N-acetylmuramyl-(pentapeptide) pyrophosphoryl-undecaprenol N-acetylglucosamine transferase: murG.
* XTP <=> Xanthosine 5'-phosphate. XTP + H2O <=> Xanthosine 5'-phosphate + Diphosphate (R02720, EC 3.6.1.66). Catalysed by XTP/dITP diphosphohydrolase: rdgB.
* 5-Hydroxyindoleacetaldehyde <=> Serotonin. Serotonin + H2O + Oxygen <=> 5-Hydroxyindoleacetaldehyde + Ammonia + Hydrogen peroxide (R02908, EC 1.4.3.4). Catalysed by monoamine oxidase: BW23_6145, BW23_6156.
* D-Sorbitol <=> L-Sorbose. D-Sorbitol + FAD <=> FADH2 + L-Sorbose (R02925, EC 1.1.99.21). Catalysed by D-sorbitol/glycerol dehydrogenase (acceptor) large subunit: BW23_2296.
* Pantetheine <=> Pantetheine 4'-phosphate. ATP + Pantetheine <=> ADP + Pantetheine 4'-phosphate (R02971, EC 2.7.1.33). Catalysed by type III pantothenate kinase: coaX.
* UDP-N-acetylmuramoyl-L-alanine <=> UDP-N-acetylmuramate. ATP + UDP-N-acetylmuramate + L-Alanine <=> ADP + Orthophosphate + UDP-N-acetylmuramoyl-L-alanine (R03193, EC 6.3.2.8). Catalysed by UDP-N-acetylmuramate--alanine ligase: murC (BW23_1185).
* 4-Trimethylammoniobutanal <=> 4-Trimethylammoniobutanoate. 4-Trimethylammoniobutanal + NAD+ + H2O <=> 4-Trimethylammoniobutanoate + NADH + H+ (R03283, EC 1.2.1.3). Catalysed by aldehyde dehydrogenase (NAD+): BW23_2466, BW23_3223, BW23_5972.
* 4-Trimethylammoniobutanoate <=> Carnitine. 4-Trimethylammoniobutanoate + 2-Oxoglutarate + Oxygen <=> Carnitine + Succinate + CO2 (R02397, EC 1.14.11.1). Catalysed by gamma-butyrobetaine dioxygenase: BW23_3453.
* 2-Carboxy-2,5-dihydro-5-oxofuran-2-acetate <=> 3-Carboxy-cis,cis-muconate (R03307, EC 5.5.1.2). Catalysed by 3-carboxy-cis,cis-muconate cycloisomerase: pcaB (BW23_4082).
* 3-Carboxy-cis,cis-muconate <=> 3,4-Dihydroxybenzoate. 3,4-Dihydroxybenzoate + Oxygen <=> 3-Carboxy-cis,cis-muconate (R01631, EC 1.13.11.3). Catalysed by protocatechuate 3,4-dioxygenase, alpha subunit: pcaG (BW23_5001); protocatechuate 3,4-dioxygenase, beta subunit: pcaH (BW23_5002).
* 2-Carboxy-2,5-dihydro-5-oxofuran-2-acetate <=> 2-Oxo-2,3-dihydrofuran-5-acetate. 2-Carboxy-2,5-dihydro-5-oxofuran-2-acetate <=> 2-Oxo-2,3-dihydrofuran-5-acetate + CO2 (R03470, EC 4.1.1.44). Catalysed by 4-carboxymuconolactone decarboxylase: BW23_3149, pcaC (BW23_4084), BW23_4378, BW23_4888.
* 2',3'-Cyclic AMP <=> 3'-AMP. 2',3'-Cyclic AMP + H2O <=> 3'-AMP (R03537, EC 3.1.4.16). Catalysed by 2',3'-cyclic-nucleotide 2'-phosphodiesterase / 3'-nucleotidase: BW23_1984.
* 3'-AMP <=> Adenosine. 3'-AMP + H2O <=> Adenosine + Orthophosphate (R01562, EC 3.1.3.6). Catalysed by 2',3'-cyclic-nucleotide 2'-phosphodiesterase / 3'-nucleotidase: BW23_1984; 5'/3'-nucleotidase: surE.
* 2',3'-Cyclic UMP <=> 3'-UMP. 2',3'-Cyclic UMP + H2O <=> 3'-UMP (R03538, EC 3.1.4.16). Catalysed by 2',3'-cyclic-nucleotide 2'-phosphodiesterase / 3'-nucleotidase: BW23_1984.
* 3'-UMP <=> Uridine. 3'-UMP + H2O <=> Uridine + Orthophosphate (R01877, EC 3.1.3.6). Catalysed by 2',3'-cyclic-nucleotide 2'-phosphodiesterase / 3'-nucleotidase: BW23_1984; 5'/3'-nucleotidase: surE.
* Carbamate <=> Carbamoyl phosphate. ATP + Carbamate <=> ADP + Carbamoyl phosphate (R01395, EC 2.7.2.2, 6.3.5.5). Catalysed by carbamate kinase: arcC; carbamoyl-phosphate synthase large subunit: carB; carbamoyl-phosphate synthase small subunit: carA.
* Hydrogen selenide <=> Selenophosphoric acid. ATP + Hydrogen selenide + H2O <=> AMP + Selenophosphoric acid + Orthophosphate (R03595, EC 2.7.9.3). Catalysed by selenide, water dikinase: selD (BW23_3794).
* Selenophosphoric acid <=> L-Selenocysteinyl-tRNA(Sec). L-Seryl-tRNA(Sec) + Selenophosphoric acid <=> L-Selenocysteinyl-tRNA(Sec) + Orthophosphate (R08219, EC 2.9.1.1). Catalysed by L-seryl-tRNA(Ser) seleniumtransferase: selA (BW23_4750).
* Glutaminyl-tRNA <=> L-Glutamine. ATP + L-Glutamine + tRNA(Gln) <=> AMP + Diphosphate + Glutaminyl-tRNA (R03652, EC 6.1.1.18). Catalysed by glutaminyl-tRNA synthetase: glnS (BW23_336).
* 5,6-Dihydroxyindole <=> Indole-5,6-quinone. 2 5,6-Dihydroxyindole + Oxygen <=> 2 Indole-5,6-quinone + 2 H2O (R04884, EC 1.14.18.1). Catalysed by tyrosinase: melO, BW23_6019.
* 2-Dehydro-3-deoxy-L-fuconate <=> L-Fuconate. L-Fuconate <=> 2-Dehydro-3-deoxy-L-fuconate + H2O (R03688, EC 4.2.1.68). Catalysed by L-fuconate dehydratase: BW23_3448.
* Aminoacetone <=> Methylglyoxal. Aminoacetone + H2O + Oxygen <=> Methylglyoxal + Ammonia + Hydrogen peroxide (R02529, EC 1.4.3.4). Catalysed by monoamine oxidase: BW23_6145, BW23_6156.
* Phylloquinone <=> Phylloquinol. Phylloquinone + NADH + H+ <=> Phylloquinol + NAD+ (R03816, EC 1.6.5.2). Catalysed by NAD(P)H dehydrogenase (quinone): BW23_4505; NAD(P)H dehydrogenase (quinone): BW23_1446, wrbA; NAD(P)H dehydrogenase (quinone): BW23_4158.
* Glutaminyl-tRNA <=> L-Glutamyl-tRNA(Gln). Glutaminyl-tRNA + L-Glutamate + Orthophosphate + ADP <=> L-Glutamyl-tRNA(Gln) + L-Glutamine + ATP + H2O (R03905, EC 6.3.5.7). Catalysed by aspartyl-tRNA(Asn)/glutamyl-tRNA(Gln) amidotransferase subunit A: gatA (BW23_1776), BW23_711; aspartyl-tRNA(Asn)/glutamyl-tRNA(Gln) amidotransferase subunit B: gatB (BW23_1777); aspartyl-tRNA(Asn)/glutamyl-tRNA(Gln) amidotransferase subunit C: gatC (BW23_1775).
* 2',3'-Cyclic CMP <=> 3'-CMP. 2',3'-Cyclic CMP + H2O <=> 3'-CMP (R03929, EC 3.1.4.16). Catalysed by 2',3'-cyclic-nucleotide 2'-phosphodiesterase / 3'-nucleotidase: BW23_1984.
* 3'-CMP <=> Cytidine. 3'-CMP + H2O <=> Cytidine + Orthophosphate (R02370, EC 3.1.3.6). Catalysed by 2',3'-cyclic-nucleotide 2'-phosphodiesterase / 3'-nucleotidase: BW23_1984; 5'/3'-nucleotidase: surE.
* 3-Hydroxyisovaleryl-CoA <=> 3-Methylcrotonyl-CoA. 3-Hydroxyisovaleryl-CoA <=> 3-Methylcrotonyl-CoA + H2O (R04137, EC 4.2.1.17). Catalysed by enoyl-CoA hydratase: BW23_1205.
* 2-Aminoethylphosphonate <=> Phosphonoacetaldehyde. 2-Aminoethylphosphonate + Pyruvate <=> Phosphonoacetaldehyde + L-Alanine (R04152, EC 2.6.1.37). Catalysed by 2-aminoethylphosphonate-pyruvate transaminase: phnW (BW23_3720), BW23_4917.
* Globoside <=> alpha-D-Galactosyl-(1->4)-beta-D-galactosyl-(1->4)-beta-D-glucosyl-(1<->1)-ceramide. alpha-D-Galactosyl-(1->4)-beta-D-galactosyl-(1->4)-beta-D-glucosyl-(1<->1)-ceramide + N-Acetyl-D-galactosamine <=> Globoside + H2O (R04184, EC 3.2.1.52). Catalysed by hexosaminidase: chb.
* (2S,3S)-3-Hydroxy-2-methylbutanoyl-CoA <=> 2-Methylbut-2-enoyl-CoA. (2S,3S)-3-Hydroxy-2-methylbutanoyl-CoA <=> 2-Methylbut-2-enoyl-CoA + H2O (R04204, EC 4.2.1.17). Catalysed by enoyl-CoA hydratase: BW23_1205.
* 2-Methylbut-2-enoyl-CoA <=> (S)-2-Methylbutanoyl-CoA. (S)-2-Methylbutanoyl-CoA + Acceptor <=> 2-Methylbut-2-enoyl-CoA + Reduced acceptor (R03172, EC 1.3.8.7). Catalysed by acyl-CoA dehydrogenase: BW23_6097, BW23_6192, BW23_6274.
* O-1-Alk-1-enyl-2-acyl-sn-glycero-3-phosphoethanolamine <=> 1-Alkenyl-2-acylglycerol. O-1-Alk-1-enyl-2-acyl-sn-glycero-3-phosphoethanolamine + H2O <=> 1-Alkenyl-2-acylglycerol + Ethanolamine phosphate (R07381, EC 3.1.4.3). Catalysed by phospholipase C: BW23_1737, BW23_1928, BW23_5191, BW23_564.
* 4-Carboxy-4-hydroxy-2-oxoadipate <=> (1E)-4-Oxobut-1-ene-1,2,4-tricarboxylate. 4-Carboxy-4-hydroxy-2-oxoadipate <=> (1E)-4-Oxobut-1-ene-1,2,4-tricarboxylate + H2O (R04478, EC 4.2.1.83). Catalysed by 4-oxalmesaconate hydratase: ligJ (BW23_4781).
* N-Acetyl-D-galactosaminyl-(N-acetylneuraminyl)-D-galactosyl-D-glucosylceramide <=> GM3. N-Acetyl-D-galactosaminyl-(N-acetylneuraminyl)-D-galactosyl-D-glucosylceramide + H2O <=> GM3 + N-Acetyl-D-galactosamine (R04586, EC 3.2.1.52). Catalysed by hexosaminidase: chb.
* 3-(3-Hydroxyphenyl)propanoic acid <=> 3-(2,3-Dihydroxyphenyl)propanoate. 3-(3-Hydroxyphenyl)propanoic acid + Oxygen + NADH + H+ <=> 3-(2,3-Dihydroxyphenyl)propanoate + H2O + NAD+ (R06786, EC 1.14.13.127). Catalysed by 3-(3-hydroxy-phenyl)propionate hydroxylase: BW23_920.
* Phenylpropanoate <=> cis-3-(Carboxy-ethyl)-3,5-cyclo-hexadiene-1,2-diol. Phenylpropanoate + Oxygen + NADH + H+ <=> cis-3-(Carboxy-ethyl)-3,5-cyclo-hexadiene-1,2-diol + NAD+ (R06782, EC 1.14.12.19). Catalysed by 3-phenylpropionate/trans-cinnamate dioxygenase ferredoxin reductase component: BW23_5495; 3-phenylpropionate/trans-cinnamate dioxygenase ferredoxin component: BW23_5507.
* 5-Hydroxyindoleacetaldehyde <=> 5-Hydroxyindoleacetate. 5-Hydroxyindoleacetaldehyde + NAD+ + H2O <=> 5-Hydroxyindoleacetate + H+ + NADH (R04903, EC 1.2.1.3). Catalysed by aldehyde dehydrogenase (NAD+): BW23_2466, BW23_3223, BW23_5972.
* 5-Hydroxykynurenamine <=> 4,6-Dihydroxyquinoline. 5-Hydroxykynurenamine + H2O + Oxygen <=> 4,6-Dihydroxyquinoline + Ammonia + Hydrogen peroxide + H2O (R04908, EC 1.4.3.4). Catalysed by monoamine oxidase: BW23_6145, BW23_6156.
* Se-Methyl-L-selenocysteine <=> Methaneselenol. Se-Methyl-L-selenocysteine + H2O <=> Pyruvate + Ammonia + Methaneselenol (R09366, EC 4.4.1.1). Catalysed by cystathionine gamma-lyase: BW23_5276.
* L-Selenocystathionine <=> Selenohomocysteine. L-Selenocystathionine + H2O <=> Selenohomocysteine + Ammonia + Pyruvate (R04941, EC 4.4.1.13). Catalysed by cysteine-S-conjugate beta-lyase: metC.
* Selenohomocysteine <=> L-Selenomethionine. Selenohomocysteine + 5-Methyltetrahydropteroyltri-L-glutamate <=> L-Selenomethionine + Tetrahydropteroyltri-L-glutamate (R09365, EC 2.1.1.13, 2.1.1.14). Catalysed by 5-methyltetrahydrofolate--homocysteine methyltransferase: metH, BW23_1967; 5-methyltetrahydropteroyltriglutamate--homocysteine methyltransferase: metE.
* L-Selenomethionine <=> Methaneselenol. L-Selenomethionine + H2O <=> Methaneselenol + Ammonia + 2-Oxobutanoate (R04770, EC 4.4.1.1). Catalysed by cystathionine gamma-lyase: BW23_5276.
* L-Selenomethionine <=> Selenomethionyl-tRNA(Met). ATP + L-Selenomethionine + tRNA(Met) <=> AMP + Diphosphate + Selenomethionyl-tRNA(Met) (R04773, EC 6.1.1.10). Catalysed by methionyl-tRNA synthetase: metG (BW23_2449).
* GA2 <=> Lactosylceramide. GA2 + H2O <=> Lactosylceramide + N-Acetyl-D-galactosamine (R03492, EC 3.2.1.52). Catalysed by hexosaminidase: chb.
* 2',3'-Cyclic GMP <=> Guanosine 3'-phosphate. 2',3'-Cyclic GMP + H2O <=> Guanosine 3'-phosphate (R05135, EC 3.1.4.16). Catalysed by 2',3'-cyclic-nucleotide 2'-phosphodiesterase / 3'-nucleotidase: BW23_1984.
* Guanosine 3'-phosphate <=> Guanosine. Guanosine 3'-phosphate + H2O <=> Guanosine + Orthophosphate (R02148, EC 3.1.3.6). Catalysed by 2',3'-cyclic-nucleotide 2'-phosphodiesterase / 3'-nucleotidase: BW23_1984; 5'/3'-nucleotidase: surE.
* Ethanol <=> Acetaldehyde. Ethanol + 2 Ferricytochrome c <=> 2 Ferrocytochrome c + Acetaldehyde + 2 H+ (R05198, EC 1.1.2.8). Catalysed by alcohol dehydrogenase (cytochrome c): BW23_3523.
* trans-3-Chloroacrylic acid <=> trans-3-Chloroallyl aldehyde. trans-3-Chloroallyl aldehyde + H2O <=> trans-3-Chloroacrylic acid + 2 H+ (R05237, EC 1.2.1.3). Catalysed by aldehyde dehydrogenase (NAD+): BW23_2466, BW23_3223, BW23_5972.
* trans-3-Chloroallyl aldehyde <=> trans-3-Chloro-2-propene-1-ol. trans-3-Chloro-2-propene-1-ol + NAD+ <=> trans-3-Chloroallyl aldehyde + NADH + H+ (R05233, EC 1.1.1.1). Catalysed by S-(hydroxymethyl)glutathione dehydrogenase / alcohol dehydrogenase: BW23_2290; alcohol dehydrogenase, propanol-preferring: adhA, BW23_6087.
* cis-3-Chloroacrylic acid <=> cis-3-Chloroallyl aldehyde. cis-3-Chloroallyl aldehyde + H2O <=> cis-3-Chloroacrylic acid + 2 H+ (R05238, EC 1.2.1.3). Catalysed by aldehyde dehydrogenase (NAD+): BW23_2466, BW23_3223, BW23_5972.
* cis-3-Chloroallyl aldehyde <=> cis-3-Chloro-2-propene-1-ol. cis-3-Chloro-2-propene-1-ol + NAD+ <=> cis-3-Chloroallyl aldehyde + NADH + H+ (R05234, EC 1.1.1.1). Catalysed by S-(hydroxymethyl)glutathione dehydrogenase / alcohol dehydrogenase: BW23_2290; alcohol dehydrogenase, propanol-preferring: adhA, BW23_6087.
* Chloroacetic acid <=> Chloroacetaldehyde. Chloroacetaldehyde + NAD+ + H2O <=> Chloroacetic acid + NADH + H+ (R05286, EC 1.2.1.3). Catalysed by aldehyde dehydrogenase (NAD+): BW23_2466, BW23_3223, BW23_5972.
* Chloroacetaldehyde <=> 2-Chloroethanol. 2-Chloroethanol + 2 Ferricytochrome c <=> Chloroacetaldehyde + 2 Ferrocytochrome c + 2 H+ (R05285, EC 1.1.2.8). Catalysed by alcohol dehydrogenase (cytochrome c): BW23_3523.
* Chloroacetic acid <=> Glycolate. Chloroacetic acid + H2O <=> Glycolate + Hydrochloric acid (R05287, EC 3.8.1.2, 3.8.1.3). Catalysed by 2-haloacid dehalogenase: BW23_1230, dehII (BW23_2947), dehII (BW23_4200), dehII (BW23_5963); haloacetate dehalogenase: BW23_1919.
* 2-Chloromaleylacetate <=> 2-Maleylacetate. 2-Chloromaleylacetate + NADH <=> 2-Maleylacetate + NAD+ + Cl- (R05355, EC 1.3.1.32). Catalysed by maleylacetate reductase: BW23_4753.
* Fluorene <=> Fluoren-9-ol. Fluorene + Oxygen + NADH + H+ <=> Fluoren-9-ol + NAD+ + H2O (R05422, EC 1.14.12.12, 1.14.12.-). Catalysed by naphthalene 1,2-dioxygenase ferredoxin component: ndoA.
* cis-2-Chloro-4-carboxymethylenebut-2-en-1,4-olide <=> 2-Chloromaleylacetate. cis-2-Chloro-4-carboxymethylenebut-2-en-1,4-olide + H2O <=> 2-Chloromaleylacetate (R05511, EC 3.1.1.45). Catalysed by carboxymethylenebutenolidase: BW23_1480, BW23_4641, BW23_6348.
* D-Arabitol <=> D-Xylulose. D-Arabitol + NAD+ <=> D-Xylulose + NADH + H+ (R05604, EC 1.1.1.11). Catalysed by D-arabinitol 4-dehydrogenase: BW23_2304.
* D-Galactarate <=> 5-Dehydro-4-deoxy-D-glucarate. D-Galactarate <=> 5-Dehydro-4-deoxy-D-glucarate + H2O (R05608, EC 4.2.1.42). Catalysed by galactarate dehydratase: garD (BW23_3744).
* Cobalt-precorrin 3 <=> Cobalt-precorrin 4. Cobalt-precorrin 3 + S-Adenosyl-L-methionine <=> Cobalt-precorrin 4 + S-Adenosyl-L-homocysteine (R05809, EC 2.1.1.131). Catalysed by cobalt-precorrin 5A hydrolase / cobalt-factor III methyltransferase / precorrin-3B C17-methyltransferase: cobJ.
* L-Allothreonine <=> Glycine. L-Allothreonine <=> Glycine + Acetaldehyde (R06171, EC 4.1.2.48). Catalysed by threonine aldolase: BW23_3857.
* (R,R)-Tartaric acid <=> 2-Hydroxy-3-oxosuccinate. (R,R)-Tartaric acid + NAD+ <=> 2-Hydroxy-3-oxosuccinate + NADH + H+ (R06180, EC 1.1.1.93). Catalysed by tartrate dehydrogenase/decarboxylase / D-malate dehydrogenase: BW23_4029.
* (6Z,9Z,12Z)-Octadecatrienoic acid <=> Linoleate. Linoleate + 2 Reduced ferredoxin + Oxygen + 2 H+ <=> (6Z,9Z,12Z)-Octadecatrienoic acid + 2 Oxidized ferredoxin + 2 H2O (R07063, EC 1.14.19.46). Catalysed by sn-1 linoleoyl-lipid 6-desaturase: BW23_4705.
* Anthracene <=> Anthracene-cis-1,2-dihydrodiol. Anthracene + Oxygen + NADH + H+ <=> Anthracene-cis-1,2-dihydrodiol + NAD+ (R07704, EC 1.14.12.12). Catalysed by naphthalene 1,2-dioxygenase ferredoxin component: ndoA.
* 2-Fluorobenzoate <=> 2-Fluorocyclohexadiene-cis,cis-1,2-diol-1-carboxylate. 2-Fluorobenzoate + NADH + H+ + Oxygen <=> 2-Fluorocyclohexadiene-cis,cis-1,2-diol-1-carboxylate + NAD+ (R08100, EC 1.14.12.10). Catalysed by benzoate/toluate 1,2-dioxygenase subunit alpha: benA; benzoate/toluate 1,2-dioxygenase subunit beta: benB; benzoate/toluate 1,2-dioxygenase reductase component: benC.
* 3-Fluorobenzoate <=> 5-Fluorocyclohexadiene-cis,cis-1,2-diol-1-carboxylate. 3-Fluorobenzoate + NADH + H+ + Oxygen <=> 5-Fluorocyclohexadiene-cis,cis-1,2-diol-1-carboxylate + NAD+ (R08109, EC 1.14.12.10). Catalysed by benzoate/toluate 1,2-dioxygenase subunit alpha: benA; benzoate/toluate 1,2-dioxygenase subunit beta: benB; benzoate/toluate 1,2-dioxygenase reductase component: benC.
* 5-Fluorocyclohexadiene-cis,cis-1,2-diol-1-carboxylate <=> 4-Fluorocatechol. 5-Fluorocyclohexadiene-cis,cis-1,2-diol-1-carboxylate + NAD+ <=> 4-Fluorocatechol + NADH + CO2 + H+ (R08112, EC 1.3.1.25). Catalysed by dihydroxycyclohexadiene carboxylate dehydrogenase: BW23_4425.
* 4-Fluorocatechol <=> 3-Fluoro-cis,cis-muconate. 4-Fluorocatechol + Oxygen <=> 3-Fluoro-cis,cis-muconate (R08115, EC 1.13.11.1). Catalysed by catechol 1,2-dioxygenase: catA.
* 3-Fluoro-cis,cis-muconate <=> 4-Fluoromuconolactone (R08116, EC 5.5.1.1). Catalysed by muconate cycloisomerase: BW23_4528.
* 4-Fluoromuconolactone <=> 2-Maleylacetate. 4-Fluoromuconolactone + H2O <=> 2-Maleylacetate + Hydrofluoric acid (R08121, EC 3.1.1.45). Catalysed by carboxymethylenebutenolidase: BW23_1480, BW23_4641, BW23_6348.
* 4-Fluorobenzoate <=> 4-Fluorocyclohexadiene-cis,cis-1,2-diol-1-carboxylate. 4-Fluorobenzoate + NADH + H+ + Oxygen <=> 4-Fluorocyclohexadiene-cis,cis-1,2-diol-1-carboxylate + NAD+ (R08110, EC 1.14.12.10). Catalysed by benzoate/toluate 1,2-dioxygenase subunit alpha: benA; benzoate/toluate 1,2-dioxygenase subunit beta: benB; benzoate/toluate 1,2-dioxygenase reductase component: benC.
* 4-Fluorocyclohexadiene-cis,cis-1,2-diol-1-carboxylate <=> 4-Fluorocatechol. 4-Fluorocyclohexadiene-cis,cis-1,2-diol-1-carboxylate + NAD+ <=> 4-Fluorocatechol + NADH + CO2 + H+ (R08113, EC 1.3.1.25). Catalysed by dihydroxycyclohexadiene carboxylate dehydrogenase: BW23_4425.
* Ethanol <=> Acetaldehyde. Ethanol + Ubiquinone <=> Acetaldehyde + Ubiquinol (R09479, EC 1.1.5.5). Catalysed by alcohol dehydrogenase (quinone), cytochrome c subunit: BW23_5037, BW23_5268.
* 1D-chiro-Inositol <=> 1-Keto-D-chiro-inositol. 1D-chiro-Inositol + NAD+ <=> 1-Keto-D-chiro-inositol + NADH + H+ (R09951, EC 1.1.1.369). Catalysed by myo-inositol 2-dehydrogenase / D-chiro-inositol 1-dehydrogenase: BW23_313, iolG.
* Linamarin <=> Acetone cyanohydrin. Linamarin + H2O <=> Acetone cyanohydrin + beta-D-Glucose (R10040, EC 3.2.1.21). Catalysed by beta-glucosidase: BW23_5022.
* 2-Dehydro-3-deoxy-L-fuconate <=> 2,4-Diketo-3-deoxy-L-fuconate. 2-Dehydro-3-deoxy-L-fuconate + NAD+ <=> 2,4-Diketo-3-deoxy-L-fuconate + NADH + H+ (R10690, EC 1.1.1.434). Catalysed by 2-dehydro-3-deoxy-L-fuconate 4-dehydrogenase: BW23_3450.
* Propan-2-ol <=> Acetone. Propan-2-ol + NAD+ <=> Acetone + NADH + H+ (R10703, EC 1.1.1.-). Catalysed by alcohol dehydrogenase: BW23_6079.
* L-Allothreonine <=> L-2-Amino-3-oxobutanoic acid. L-Allothreonine + NADP+ <=> L-2-Amino-3-oxobutanoic acid + NADPH + H+ (R10851, EC 1.1.1.381). Catalysed by 3-hydroxy acid dehydrogenase / malonic semialdehyde reductase: BW23_936.
* (S)-2-Aminobutanoate <=> 2-Oxobutanoate. (S)-2-Aminobutanoate + 2-Oxoglutarate <=> 2-Oxobutanoate + L-Glutamate (R10991, EC 2.6.1.42). Catalysed by branched-chain amino acid aminotransferase: ilvE.
* (S)-2-Aminobutanoate <=> gamma-L-Glutamyl-L-2-aminobutyrate. ATP + L-Glutamate + (S)-2-Aminobutanoate <=> ADP + Orthophosphate + gamma-L-Glutamyl-L-2-aminobutyrate (R10993, EC 6.3.2.2). Catalysed by glutamate---cysteine ligase: gshA.
* gamma-L-Glutamyl-L-2-aminobutyrate <=> Ophthalmate. ATP + gamma-L-Glutamyl-L-2-aminobutyrate + Glycine <=> ADP + Orthophosphate + Ophthalmate (R10994, EC 6.3.2.3). Catalysed by glutathione synthase: gshB.
* H. pylori KDO2-lipid IVA <=> Stearoyl-KDO2-lipid IVA. Octadecanoyl-[acyl-carrier protein] + H. pylori KDO2-lipid IVA <=> Stearoyl-KDO2-lipid IVA + Acyl-carrier protein (R12193, EC 2.3.1.-). Catalysed by Kdo2-lipid IVA lauroyltransferase/acyltransferase: BW23_1803.
* Acyl-[acyl-carrier protein] <=> Acyl phosphate. Acyl-[acyl-carrier protein] + Orthophosphate <=> Acyl phosphate + Acyl-carrier protein (R12240, EC 2.3.1.274). Catalysed by phosphate acyltransferase: plsX (BW23_611).
* Daidzin <=> Daidzein. Daidzin + H2O <=> Daidzein + beta-D-Glucose (R13051, EC 3.2.1.21). Catalysed by beta-glucosidase: BW23_5022.
* beta-L-Fucopyranose <=> L-Fucono-1,5-lactone. beta-L-Fucopyranose + NADP+ <=> L-Fucono-1,5-lactone + NADPH + H+ (R13105, EC 1.1.1.435). Catalysed by L-fucose dehydrogenase: BW23_3447.
* Acyl-[acyl-carrier protein] + Malonyl-[acyl-carrier protein] <=> 3-Oxoacyl-[acyl-carrier protein] + CO2 + Acyl-carrier protein (R02768, EC 2.3.1.179, 2.3.1.41). Catalysed by 3-oxoacyl-[acyl-carrier-protein] synthase I: BW23_2126, BW23_415, BW23_419; 3-oxoacyl-[acyl-carrier-protein] synthase II: BW23_416, BW23_4610, fabF, BW23_6196, BW23_6197.

[Other genes on the map]
* petA (BW23_1311): ubiquinol-cytochrome c reductase, iron-sulfur subunit [K00411; EC 7.1.1.8]
* BW23_1310: hypothetical protein [K00412]
* BW23_1309: cytochrome C1 family protein [K00413]
* BW23_2065: cyd operon protein YbgT [K00424; EC 7.1.1.7]
* BW23_3262: cyd operon protein YbgT [K00424; EC 7.1.1.7]
* BW23_2379: fatty acid desaturase family protein [K00507; EC 1.14.19.1]
* BW23_5933: fatty acid desaturase family protein [K00507; EC 1.14.19.1]
* BW23_5936: fatty acid desaturase family protein [K00507; EC 1.14.19.1]
* atpB (BW23_1610): ATP synthase F0, [K02108]
* atpF (BW23_1608): ATP synthase F0, [K02109]
* atpE (BW23_1609): ATP synthase F0, [K02110]
* atpA (BW23_1606): ATP synthase F1, alpha subunit [K02111; EC 7.1.2.2, 7.2.2.1]
* atpD (BW23_1604): ATP synthase F1, beta subunit [K02112; EC 7.1.2.2, 7.2.2.1]
* atpH (BW23_1607): ATP synthase F1, delta subunit [K02113]
* atpC (BW23_1603): ATP synthase F1, epsilon subunit [K02114]
* atpC (BW23_5651): ATP synthase F1, epsilon subunit [K02114]
* atpG (BW23_1605): ATP synthase F1, gamma subunit [K02115]
* atpG (BW23_5650): ATP synthase F1, gamma subunit [K02115]
* BW23_2040: cytochrome c oxidase assembly CtaG/Cox11 family protein [K02258]
* ctaD (BW23_2038): cytochrome c oxidase, subunit I [K02274; EC 7.1.1.9]
* ctaD (BW23_5328): cytochrome c oxidase, subunit I [K02274; EC 7.1.1.9]
* coxB (BW23_2037): cytochrome c oxidase, subunit II [K02275; EC 7.1.1.9]
* BW23_5327: cytochrome c family protein [K02275; EC 7.1.1.9]
* BW23_2042: cytochrome c oxidase subunit III family protein [K02276; EC 7.1.1.9]
* BW23_5329: cytochrome c oxidase subunit III family protein [K02276; EC 7.1.1.9]
* BW23_5330: cytochrome c oxidase subunit III family protein [K02276; EC 7.1.1.9]
* BW23_5331: prokaryotic Cytochrome [K02277; EC 7.1.1.9]
* cyoC (BW23_2179): cytochrome o ubiquinol oxidase, subunit III [K02299]
* cyoC (BW23_2925): cytochrome o ubiquinol oxidase, subunit III [K02299]
* cyoD (BW23_2180): cytochrome o ubiquinol oxidase subunit IV [K02300]
* cyoD (BW23_2926): cytochrome o ubiquinol oxidase subunit IV [K02300]
* BW23_3743: hypothetical protein [K02431; EC 5.1.3.29]
* waaC (BW23_752): lipopolysaccharide heptosyltransferase I [K02841; EC 2.4.99.23]
* waaC (BW23_832): lipopolysaccharide heptosyltransferase I [K02841; EC 2.4.99.23]
* waaF (BW23_2261): lipopolysaccharide heptosyltransferase II [K02843; EC 2.4.99.24]
* BW23_1299: O-Antigen ligase family protein [K02847; EC 2.4.99.26]
* BW23_2550: O-Antigen ligase family protein [K02847; EC 2.4.99.26]
* BW23_2549: glycosyltransferase 9 family protein [K02849; EC 2.4.99.25]
* BW23_1192: penicillin binding transpeptidase domain protein [K03587; EC 3.4.16.4]
* BW23_5039: penicillin binding transpeptidase domain protein [K03587; EC 3.4.16.4]
* mtgA (BW23_1123): monofunctional biosynthetic peptidoglycan transglycosylase [K03814; EC 2.4.99.28]
* BW23_5730: 2Fe-2S iron-sulfur cluster binding domain protein [K03863]
* BW23_4151: FAD dependent oxidoreductase family protein [K03885; EC 1.6.5.9]
* BW23_4640: pyridine nucleotide-disulfide oxidoreductase family protein [K03885; EC 1.6.5.9]
* BW23_5540: pyridine nucleotide-disulfide oxidoreductase family protein [K03885; EC 1.6.5.9]
* BW23_1362: penicillin-binding, 1A family protein [K05366; EC 2.4.99.28, 3.4.16.4]
* BW23_3038: penicillin-binding, 1A family protein [K05366; EC 2.4.99.28, 3.4.16.4]
* BW23_3676: penicillin binding transpeptidase domain protein [K05366; EC 2.4.99.28, 3.4.16.4]
* BW23_3826: penicillin-binding, 1A family protein [K05366; EC 2.4.99.28, 3.4.16.4]
* BW23_5158: penicillin binding transpeptidase domain protein [K05366; EC 2.4.99.28, 3.4.16.4]
* pbpC (BW23_3528): penicillin-binding protein 1C [K05367; EC 2.4.99.28]

The pathway described above: Metabolic pathways - Burkholderia ubonensis
KEGG pathway bub01100
